Reactions with no subsystem in Lactococcus lactis
Subsystem of lactis_Pelargonidin (AndrasHartmann/OptPipe), a genome-scale metabolic model of Lactococcus lactis. It holds 3 reactions.

- 2 ATP + Maltose → 2 ADP + 2 beta D glucose 6 phosphate in the cytoplasm. malQ, no gene assigned.
- L_Phenylalanine ⇌ Ammonia + cinnamic in the cytoplasm. phenylalanine ammonium lyase, no gene assigned.
- L_Tyrosine ⇌ Ammonia + deoxyguanosine in the cytoplasm. tyrosine ammonium lyase, no gene assigned.